phosphopantothenate biosynthesis I in an organism or community that the file does not name
Subsystem of L_lactis_NZ9000 (DriesClose/Validation-PaRMMoSaHN), a genome-scale metabolic model of an organism or community that the file does not name. It holds 4 reactions and 2 genes.

reaction | equation | compartment | EC | gene rule | PMID
rxn01790_c0: (R)-Pantoate:NADP+ 2-oxidoreductase | NADP + Pantoate ⇌ H+ + NADPH + 2-Dehydropantoate | cytosol | 1.1.1.169 | KDHFCO_05915 | -
rxn02128_c0: ATP:pantothenate 4'-phosphotransferase | ATP + Pantetheine → H+ + ADP + Phosphopantetheine | cytosol | 2.7.1.33 | KDHFCO_05550 | -
rxn03047_c0: ATP:pantothenate 4'-phosphotransferase | ATP + N-Pantothenoylcysteine → H+ + ADP + (R)-4'-Phosphopantothenoyl-L-cysteine | cytosol | 2.7.1.33 | KDHFCO_05550 | -
rxn12510_c0: ATP:pantothenate 4'-phosphotransferase | ATP + PAN → H+ + ADP + 4-phosphopantothenate | cytosol | 2.7.1.33 | KDHFCO_05550 | -

Genes: KDHFCO_05915, KDHFCO_05550